Exchange and demand reactions in Corynebacterium argentoratense DSM 44202
Subsystem of 1348662.3 (emmamglass/ProbioticsAndWomensHealth), a genome-scale metabolic model of Corynebacterium argentoratense DSM 44202. It holds 46 reactions.

Boundary reactions, extracellular, both ways: Co2+; Mg; Ca2+; D-Fructose; Citrate; L-Leucine; Pyridoxol; L-Valine; BIOT; Phosphate; Fe2+; L-Glutamate; L-Tryptophan; PAN; Citrulline; L-Tyrosine; Riboflavin; L-Methionine; Oxaloacetate; L-Proline; L-Phenylalanine; Mn2+; K+; Adenosine; Thyminose; Na+; L-Histidine; Cl-; Nicotinamide; Thiamin; L-Alanine; Folate; H2O; H+; L-Arginine; L-Asparagine; L-Aspartate; L-Cysteine; L-Glutamine; Glycine; L-Isoleucine; L-Lysine; L-Serine; L-Threonine; D-Glucose.

Boundary reactions, cytosol, leaves the system: Biomass.